AGORA2 Enterococcus faecalis B2391: Glycine, serine, alanine, and threonine metabolism
Organism: Enterococcus faecalis B2391
10 reactions and 8 genes.

- L-aspartate + ATP → 4-Phospho-L-aspartate + ADP in the cytosol. aspartate kinase, irreversible, encoded by 1157356.3.355.peg.
- L-Aspartate 4-semialdehyde + NADP+ + phosphate ⇌ 4-Phospho-L-aspartate + H+ + NADPH in the cytosol. aspartate-semialdehyde dehydrogenase (EC 1.2.1.11), encoded by 1157356.3.1140_2.peg.
- S-Aminomethyldihydrolipoylprotein + 5,6,7,8-Tetrahydrofolate → Dihydrolipolprotein + 5,10-Methylenetetrahydrofolate + Ammonium in the cytosol. glycine cleavage complex (EC 2.1.2.10), encoded by unknown gene and S9U_RS15940.
- Dihydrolipolprotein + NAD+ → H+ + Lipoylprotein + NADH in the cytosol. glycine-cleavage complex (EC 1.8.1.4), encoded by (unknown gene and S9U_RS15940) or unknown genes and S9U_RS15940).
- L-serine + 5,6,7,8-Tetrahydrofolate ⇌ Glycine + H2O + 5,10-Methylenetetrahydrofolate in the cytosol. Glycine Hydroxymethyltransferase, Reversible (EC 2.1.2.1), encoded by 1157356.3.2348.peg.
- L-homoserine + NAD+ ⇌ L-Aspartate 4-semialdehyde + H+ + NADH in the cytosol. homoserine dehydrogenase (NADH) (EC 1.1.1.3), encoded by 1157356.3.2257.peg.
- L-homoserine + NADP+ ⇌ L-Aspartate 4-semialdehyde + H+ + NADPH in the cytosol. homoserine dehydrogenase (NADPH) (EC 1.1.1.3), encoded by 1157356.3.2257.peg.
- ATP + L-homoserine → ADP + H+ + O-phosphonato-L-homoserine(2-) in the cytosol. homoserine kinase (EC 2.7.1.39), encoded by 1157356.3.2255_6.peg.
- H2O + O-phosphonato-L-homoserine(2-) → phosphate + L-threonine in the cytosol. Threonine Synthase (EC 4.2.3.1), encoded by 1157356.3.2256.peg.
- Pyruvate + L-serine ⇌ L-alanine + 3-hydroxypyruvate in the cytosol. serine-pyruvate aminotransferase (EC 2.6.1.51), encoded by S9U_RS19435 and S9U_RS19435.

Genes: 1157356.3.1140_2.peg, 1157356.3.355.peg, S9U_RS15940, 1157356.3.2348.peg, 1157356.3.2257.peg, 1157356.3.2255_6.peg, S9U_RS19435, 1157356.3.2256.peg